Cholesterol metabolism in Escherichia coli TW10598
Subsystem of AGORA2 Escherichia coli TW10598, a genome-scale metabolic model of Escherichia coli TW10598, version 2.01. It holds 4 reactions and 3 genes.

1. Dimethylallyltranstransferase, EC 2.5.1.1
   Dimethylallyl diphosphate + Isopentenyl diphosphate → Geranyl diphosphate + Diphosphate  (cytosol)
   Genes: unknown gene and TW10598_RS04100 and TW10598_RS20145 and unknown gene

2. Geranyltranstransferase, EC 2.5.1.10
   Geranyl diphosphate + Isopentenyl diphosphate → Farnesyl diphosphate + Diphosphate  (cytosol)
   Genes: TW10598_RS04100 and TW10598_RS20145 and unknown genes

3. Farnesyltranstransferase, EC 2.5.1.29
   Farnesyl diphosphate + Isopentenyl diphosphate → 2-trans,6-trans,10-trans-geranylgeranyl diphosphate(3-) + Diphosphate  (cytosol)
   Genes: TW10598_RS20145

4. Farnesyltranstransferase (Trans, Trans, Cis-Geranylgeranyl Diphosphate-Generating), EC 2.5.1.-
   Farnesyl diphosphate + Isopentenyl diphosphate → Diphosphate + trans,trans,cis-Geranylgeranyl diphosphate  (cytosol)
   Genes: TW10598_RS02530

Genes: TW10598_RS04100, TW10598_RS20145, TW10598_RS02530